One subsystem of Lactobacillus paracasei subsp. paracasei DSM 5622 (Tjmoutinho/Lactobacillus), a genome-scale metabolic model of Lacticaseibacillus paracasei subsp. paracasei ATCC 25302 = DSM 5622 = JCM 8130: 52 reactions and 39 genes.
The model file names no subsystems; reactions are grouped by the subsystem or pathway that their identifiers have in BiGG, VMH, KEGG or MetaCyc, so a group may be only a fragment of its pathway.

1. ATP phosphohydrolase (protein-secreting), EC 3.6.1.15, 3.6.1.3, 3.6.1.5
   H2O + ATP → ADP + Phosphate + H+  (cytosol)
   Genes: 1423829_._3_._peg_._1081 or 1423829_._3_._peg_._731

2. guanosine-3',5'-bis(diphosphate) 3'-diphosphohydrolase, EC 3.1.7.2
   H2O + Guanosine 3',5'-bis(diphosphate) → PPi + GDP  (cytosol)
   Genes: 1423829_._3_._peg_._293

3. ATP:AMP phosphotransferase, EC 2.7.4.3
   ATP + AMP + H+ ⇌ 2 ADP  (cytosol)
   Genes: 1423829_._3_._peg_._2800

4. 2'-Deoxyguanosine 5'-triphosphate:oxydized-thioredoxin 2'-oxidoreductase, EC 1.17.4.2
   GTP + trdrd → H2O + dGTP + trdox  (cytosol)
   Genes: 1423829_._3_._peg_._1260

5. ATP:dGDP phosphotransferase, EC 2.7.4.6
   ATP + dGDP ⇌ ADP + dGTP  (cytosol)
   Genes: 1423829_._3_._peg_._2610

6. ATP:deoxyguanosine 5'-phosphotransferase, EC 2.7.1.113
   ATP + Deoxyguanosine ⇌ ADP + H+ + dGMP  (cytosol)
   Genes: (1423829_._3_._peg_._862 and 1423829_._3_._peg_._862) or 1423829_._3_._peg_._862

7. ATP:(d)GMP phosphotransferase, EC 2.7.4.12, 2.7.4.8
   ATP + H+ + dGMP ⇌ ADP + dGDP  (cytosol)
   Genes: 1423829_._3_._peg_._199 or 1423829_._3_._peg_._199

8. 5-phosphoribosylamine:diphosphate phospho-alpha-D-ribosyltransferase (glutamate-amidating), EC 2.4.2.14
   H2O + L-Glutamine + PRPP → PPi + L-Glutamate + H+ + 5-Phosphoribosylamine  (cytosol)
   Genes: 1423829_._3_._peg_._77 or 1423829_._3_._peg_._2546

9. 5-Phospho-D-ribosylamine:glycine ligase (ADP-forming), EC 6.3.4.13
   ATP + Glycine + 5-Phosphoribosylamine → ADP + Phosphate + H+ + GAR  (cytosol)
   Genes: 1423829_._3_._peg_._81

10. 10-Formyltetrahydrofolate:5'-phosphoribosylglycinamide formyltransferase, EC 2.1.2.2
   10-Formyltetrahydrofolate + GAR ⇌ H+ + Tetrahydrofolate + N-Formyl-GAR  (cytosol)
   Genes: 1423829_._3_._peg_._79 or 1423829_._3_._peg_._79

11. 10-Formyltetrahydrofolate:5'-phosphoribosyl-5-amino-4-imidazolecarboxamide formyltransferase, EC 2.1.2.3
   10-Formyltetrahydrofolate + AICAR ⇌ Tetrahydrofolate + FAICAR  (cytosol)
   Genes: 1423829_._3_._peg_._80 and 1423829_._3_._peg_._80

12. IMP 1,2-hydrolase (decyclizing), EC 2.1.2.3, 3.5.4.10
   H2O + IMP ⇌ FAICAR  (cytosol)
   Genes: 1423829_._3_._peg_._80 and 1423829_._3_._peg_._80

13. 5'-Phosphoribosylformylglycinamide:L-glutamine amido-ligase (ADP-forming), EC 6.3.5.3
   H2O + ATP + L-Glutamine + N-Formyl-GAR → ADP + Phosphate + L-Glutamate + H+ + 5'-Phosphoribosylformylglycinamidine  (cytosol)
   Genes: 1423829_._3_._peg_._74 and 1423829_._3_._peg_._75 and 1423829_._3_._peg_._76

14. 2-(Formamido)-N1-(5-phosphoribosyl)acetamidine cyclo-ligase (ADP-forming), EC 6.3.3.1
   ATP + 5'-Phosphoribosylformylglycinamidine ⇌ ADP + Phosphate + H+ + AIR  (cytosol)
   Genes: 1423829_._3_._peg_._78 or 1423829_._3_._peg_._78

15. ATP:GDP phosphotransferase, EC 2.7.4.6
   ATP + GDP ⇌ ADP + GTP  (cytosol)
   Genes: 1423829_._3_._peg_._2610

16. guanosine:phosphate alpha-D-ribosyltransferase, EC 2.4.2.1, 2.4.2.15
   Phosphate + Guanosine ⇌ Guanine + Ribose 1-phosphate  (cytosol)
   Genes: 1423829_._3_._peg_._808

17. GMP:diphosphate 5-phospho-alpha-D-ribosyltransferase, EC 2.4.2.22, 2.4.2.7, 2.4.2.8
   PRPP + Guanine → PPi + H+ + GMP  (cytosol)
   Genes: 1423829_._3_._peg_._991

18. inosine-5'-phosphate:NADP+ oxidoreductase (aminating), EC 1.6.6.8, 1.7.1.7
   NADPH + 2 H+ + GMP → NADP + NH3 + IMP  (cytosol)
   Genes: 1423829_._3_._peg_._1533

19. IMP:L-aspartate ligase (GDP-forming), EC 6.3.4.4
   GTP + L-Aspartate + IMP → Phosphate + GDP + 2 H+ + Adenylosuccinate  (cytosol)
   Genes: 1423829_._3_._peg_._1250

20. N6-(1,2-dicarboxyethyl)AMP AMP-lyase (fumarate-forming), EC 4.3.2.2
   Adenylosuccinate ⇌ AMP + Fumarate  (cytosol)
   Genes: 1423829_._3_._peg_._317 or 1423829_._3_._peg_._317

21. 1-(5'-Phosphoribosyl)-5-amino-4-(N-succinocarboxamide)-imidazole AMP-lyase, EC 4.3.2.2
   SAICAR ⇌ H+ + Fumarate + AICAR  (cytosol)
   Genes: 1423829_._3_._peg_._317 or 1423829_._3_._peg_._317

22. IMP:NAD+ oxidoreductase, EC 1.1.1.205
   H2O + NAD + IMP ⇌ NADH + H+ + XMP  (cytosol)
   Genes: 1423829_._3_._peg_._639

23. ATP:GMP phosphotransferase, EC 2.7.4.8
   ATP + H+ + GMP ⇌ ADP + GDP  (cytosol)
   Genes: 1423829_._3_._peg_._199 or 1423829_._3_._peg_._199

24. Deoxyguanosine:orthophosphate ribosyltransferase, EC 2.4.2.1, 2.4.2.4
   Phosphate + Deoxyguanosine ⇌ Guanine + deoxyribose-1-phosphate  (cytosol)
   Genes: 1423829_._3_._peg_._808

25. Guanine aminohydrolase, EC 3.5.4.3
   H2O + H+ + Guanine → NH3 + XAN  (cytosol)
   Genes: 1423829_._3_._peg_._335 or 1423829_._3_._peg_._1295

26. XMP:pyrophosphate phosphoribosyltransferase, EC 2.4.2.22, 2.4.2.8
   PRPP + XAN → PPi + H+ + XMP  (cytosol)
   Genes: 1423829_._3_._peg_._991 or 1423829_._3_._peg_._314

27. Xanthosine:orthophosphate ribosyltransferase, EC 2.4.2.-, 2.4.2.1
   Phosphate + Xanthosine ⇌ XAN + Ribose 1-phosphate  (cytosol)
   Genes: 1423829_._3_._peg_._808

28. inosine:phosphate alpha-D-ribosyltransferase, EC 2.4.2.1, 2.4.2.15
   Phosphate + Inosine ⇌ HYXN + Ribose 1-phosphate  (cytosol)
   Genes: 1423829_._3_._peg_._808

29. IMP:diphosphate phospho-D-ribosyltransferase, EC 2.4.2.8
   PRPP + HYXN → PPi + H+ + IMP  (cytosol)
   Genes: 1423829_._3_._peg_._991

30. Deoxyinosine:orthophosphate ribosyltransferase, EC 2.4.2.1, 2.4.2.4
   Phosphate + Deoxyinosine ⇌ HYXN + deoxyribose-1-phosphate  (cytosol)
   Genes: 1423829_._3_._peg_._808

31. Deoxyadenosine:orthophosphate ribosyltransferase, EC 2.4.2.1
   Phosphate + Deoxyadenosine ⇌ Adenine + deoxyribose-1-phosphate  (cytosol)
   Genes: 1423829_._3_._peg_._808

32. AMP:diphosphate phospho-D-ribosyltransferase, EC 2.4.2.7, 2.4.2.8
   PRPP + Adenine → PPi + AMP + H+  (cytosol)
   Genes: 1423829_._3_._peg_._274

33. Adenosine:phosphate alpha-D-ribosyltransferase, EC 2.4.2.1
   Phosphate + Adenosine ⇌ Adenine + Ribose 1-phosphate  (cytosol)
   Genes: 1423829_._3_._peg_._808

34. urate-3-ribonucleoside:phosphate D-ribosyltransferase, EC 2.4.2.16
   Phosphate + Urate-3-ribonucleoside ⇌ Urate + Ribose 1-phosphate  (cytosol)
   Genes: 1423829_._3_._peg_._1294

35. 1-(5-Phosphoribosyl)-5-amino-4-carboxyimidazole:L-aspartate ligase (ADP-forming), EC 6.3.2.6
   ATP + L-Aspartate + 5'-Phosphoribosyl-4-carboxy-5-aminoimidazole → ADP + Phosphate + H+ + SAICAR  (cytosol)
   Genes: 1423829_._3_._peg_._73 or 1423829_._3_._peg_._78

36. ATP:IDP phosphotransferase, EC 2.7.4.6
   ATP + IDP ⇌ ADP + ITP  (cytosol)
   Genes: 1423829_._3_._peg_._2610

37. ADPribose ribophosphohydrolase, EC 3.6.1.-, 3.6.1.13, 3.6.1.21
   H2O + ADPribose → AMP + 2 H+ + ribose-5-phosphate  (cytosol)
   Genes: 1423829_._3_._peg_._1154 or 1423829_._3_._peg_._2439

38. ATP:deoxyadenosine 5'-phosphotransferase, EC 2.7.1.76
   ATP + Deoxyadenosine ⇌ ADP + H+ + dAMP  (cytosol)
   Genes: 1423829_._3_._peg_._862 and 1423829_._3_._peg_._862

39. ATP:dAMP phosphotransferase, EC 2.7.4.11, 2.7.4.3
   ATP + H+ + dAMP ⇌ ADP + dADP  (cytosol)
   Genes: 1423829_._3_._peg_._2800

40. ATP:dADP phosphotransferase, EC 2.7.4.6
   ATP + dADP ⇌ ADP + dATP  (cytosol)
   Genes: 1423829_._3_._peg_._2610

41. 2'-Deoxyadenosine 5'-diphosphate:oxidized-thioredoxin 2'-oxidoreductase, EC 1.17.4.1
   ADP + trdrd → H2O + dADP + trdox  (cytosol)
   Genes: 1423829_._3_._peg_._2619 and 1423829_._3_._peg_._982 and 1423829_._3_._peg_._983

42. ATP:GTP 3'-diphosphotransferase, EC 2.7.6.5
   ATP + GTP ⇌ AMP + 2 H+ + Guanosine 5'-triphosphate,3'-diphosphate  (cytosol)
   Genes: 1423829_._3_._peg_._293 or 1423829_._3_._peg_._1524

43. ATP diphosphate-lyase (cyclizing; 3',5'-cyclic-AMP-forming), EC 4.6.1.1
   ATP → PPi + H+ + cAMP  (cytosol)
   Genes: 1423829_._3_._peg_._1523 or 1423829_._3_._peg_._1523

44. 2',3'-Cyclic AMP 3'-nucleotidohydrolase, EC 3.1.4.16
   H2O + 2',3'-Cyclic AMP → H+ + 3'-AMP  (cytosol)
   Genes: 1423829_._3_._peg_._1912

45. 2',3'-Cyclic GMP 3'-nucleotidohydrolase, EC 3.1.4.16
   H2O + 2',3'-Cyclic GMP → H+ + Gp  (cytosol)
   Genes: 1423829_._3_._peg_._1912

46. ATP:adenosine 5'-phosphotransferase, EC 2.7.1.20, 2.7.1.74
   ATP + Adenosine ⇌ ADP + AMP + H+  (cytosol)
   Genes: 1423829_._3_._peg_._122

47. 2'-Deoxyguanosine 5'-diphosphate:oxidized-thioredoxin 2'-oxidoreductase, EC 1.17.4.1
   GDP + trdrd → H2O + dGDP + trdox  (cytosol)
   Genes: 1423829_._3_._peg_._2619 and 1423829_._3_._peg_._982 and 1423829_._3_._peg_._983

48. 5-Hydroxyisourate amidohydrolase, EC 3.5.2.17
   H2O + 5-Hydroxyisourate → H+ + 5-Hydroxy-2-oxo-4-ureido-2,5-dihydro-1H-imidazole-5-carboxylate  (cytosol)
   Genes: 1423829_._3_._peg_._1136

49. rxn04457
   5-Hydroxy-2-oxo-4-ureido-2,5-dihydro-1H-imidazole-5-carboxylate → CO2 + (R)-Allantoin  (cytosol)

50. Deoxyadenosine aminohydrolase, EC 3.5.4.4
   H2O + H+ + Deoxyadenosine → NH3 + Deoxyinosine  (cytosol)
   Genes: 1423829_._3_._peg_._1295

51. Adenosine aminohydrolase, EC 3.5.4.4
   H2O + H+ + Adenosine → NH3 + Inosine  (cytosol)
   Genes: 1423829_._3_._peg_._1295

52. 2'-Deoxyadenosine 5'-triphosphate:oxydized-thioredoxin 2'-oxidoreductase, EC 1.17.4.2
   ATP + trdrd → H2O + dATP + trdox  (cytosol)
   Genes: 1423829_._3_._peg_._1260

Subsystem: Purine metabolism